Generated from BioCyc Pathway/Genome Database (SystemsBioinformatics/pub-data): tetrahydromonapterin biosynthesis
Organism: Pseudomonas putida KT2440
3 reactions and 1 gene.

1. dihydroneopterin triphosphate 2'-epimerase (H2NTPEPIM-RXN), EC 5.1.99.7
   7,8-dihydroneopterin 3'-triphosphate => 7,8-dihydromonapterin triphosphate  (CCO-CYTOSOL)
   Note: BIOCYC: H2NTPEPIM-RXN

2. RXN0-6368
   7,8-dihydromonapterin triphosphate + 3 H2O => 7,8-dihydromonapterin + 3 phosphate + 2 H+  (CCO-CYTOSOL)
   Note: BIOCYC: RXN0-6368

3. RXN0-6367, EC 1.5.1.50
   7,8-dihydromonapterin + NADPH + H+ => 5,6,7,8-tetrahydromonapterin + NADP+  (CCO-CYTOSOL)
   Genes: PP_4632
   Note: BIOCYC: RXN0-6367